Glycerolipid metabolism in Saccharomyces cerevisiae S288C (part 3 of 3)
Subsystem of tarmod4 (hongzhonglu/AlphaGEM), a genome-scale metabolic model of Saccharomyces cerevisiae S288C. It holds 351 reactions and 42 genes.

- Acyl-CoA + 1-acyl-sn-glycerol 3-phosphate ⇌ CoA + 1,2-diacyl-sn-glycerol 3-phosphate in the er. acyl-CoA:sn-glycerol-3-phosphate 1-O-acyltransferase (EC 2.3.1.51), encoded by Q9US27 or P87056 or O14249. added after new annotation (PR #142)
- D-glyceraldehyde + H2O + NAD ⇌ 2 H+ + NADH + D-Glycerate in the cytosol. D-Glyceraldehyde:NAD+ oxidoreductase (EC 1.2.1.3), encoded by Q9P7K9. added after new annotation (PR #142)
- H2O + glycerol 2-phosphate(2-) → glycerol + phosphate in the cytosol. Glycerol-2-phosphate phosphohydrolase (EC 3.1.3.19), no gene assigned. added after the Biolog update (PR #149); rhea:13105;glycerol 2-phosphate(2-)_P Source
- phosphatidate (1-16:0, 2-16:1) + H2O → phosphate + diglyceride (1-16:0, 2-16:1) + 2 H+ in the vm. PA phosphatase (1-16:0, 2-16:1), vacuolar membrane (EC 3.1.3.4, 3.1.3.81), encoded by Q9UUA6. PMID 22345606. model.S(1658,1044) curated (PR #222)
- H2O + phosphatidate (1-16:0, 2-18:1) → phosphate + diglyceride (1-16:0, 2-18:1) + 2 H+ in the vm. PA phosphatase (1-16:0, 2-18:1), vacuolar membrane (EC 3.1.3.4, 3.1.3.81), encoded by Q9UUA6. PMID 22345606. model.S(1658,1045) curated (PR #222)
- H2O + phosphatidate (1-16:1, 2-16:1) → phosphate + diglyceride (1-16:1, 2-16:1) + 2 H+ in the vm. PA phosphatase (1-16:1, 2-16:1), vacuolar membrane (EC 3.1.3.4, 3.1.3.81), encoded by Q9UUA6. PMID 22345606. model.S(1658,1046) curated (PR #222)
- H2O + phosphatidate (1-16:1, 2-18:1) → phosphate + diglyceride (1-16:1, 2-18:1) + 2 H+ in the vm. PA phosphatase (1-16:1, 2-18:1), vacuolar membrane (EC 3.1.3.4, 3.1.3.81), encoded by Q9UUA6. PMID 22345606. model.S(1658,1047) curated (PR #222)
- H2O + phosphatidate (1-18:0, 2-16:1) → phosphate + diglyceride (1-18:0, 2-16:1) + 2 H+ in the vm. PA phosphatase (1-18:0, 2-16:1), vacuolar membrane (EC 3.1.3.4, 3.1.3.81), encoded by Q9UUA6. PMID 22345606. model.S(1658,1048) curated (PR #222)
- H2O + phosphatidate (1-18:0, 2-18:1) → phosphate + diglyceride (1-18:0, 2-18:1) + 2 H+ in the vm. PA phosphatase (1-18:0, 2-18:1), vacuolar membrane (EC 3.1.3.4, 3.1.3.81), encoded by Q9UUA6. PMID 22345606. model.S(1658,1049) curated (PR #222)
- H2O + phosphatidate (1-18:1, 2-16:1) → phosphate + diglyceride (1-18:1, 2-16:1) + 2 H+ in the vm. PA phosphatase (1-18:1, 2-16:1), vacuolar membrane (EC 3.1.3.4, 3.1.3.81), encoded by Q9UUA6. PMID 22345606. model.S(1658,1050) curated (PR #222)
- H2O + phosphatidate (1-18:1, 2-18:1) → phosphate + diglyceride (1-18:1, 2-18:1) + 2 H+ in the vm. PA phosphatase (1-18:1, 2-18:1), vacuolar membrane (EC 3.1.3.4, 3.1.3.81), encoded by Q9UUA6. PMID 22345606. model.S(1658,1051) curated (PR #222)
- phosphatidate (1-16:0, 2-16:1) + H2O → phosphate + diglyceride (1-16:0, 2-16:1) + 2 H+ in the gm. PA phosphatase (1-16:0, 2-16:1), Golgi membrane (EC 3.1.3.-, 3.1.3.4), encoded by Q9UUA6. PMID 22345606. model.S(1640,1052) curated (PR #222)
- H2O + phosphatidate (1-16:0, 2-18:1) → phosphate + diglyceride (1-16:0, 2-18:1) + 2 H+ in the gm. PA phosphatase (1-16:0, 2-18:1), Golgi membrane (EC 3.1.3.-, 3.1.3.4), encoded by Q9UUA6. PMID 22345606. model.S(1640,1053) curated (PR #222)
- H2O + phosphatidate (1-16:1, 2-16:1) → phosphate + diglyceride (1-16:1, 2-16:1) + 2 H+ in the gm. PA phosphatase (1-16:1, 2-16:1), Golgi membrane (EC 3.1.3.-, 3.1.3.4), encoded by Q9UUA6. PMID 22345606. model.S(1640,1054) curated (PR #222)
- H2O + phosphatidate (1-16:1, 2-18:1) → phosphate + diglyceride (1-16:1, 2-18:1) + 2 H+ in the gm. PA phosphatase (1-16:1, 2-18:1), Golgi membrane (EC 3.1.3.-, 3.1.3.4), encoded by Q9UUA6. PMID 22345606. model.S(1640,1055) curated (PR #222)
- H2O + phosphatidate (1-18:0, 2-16:1) → phosphate + diglyceride (1-18:0, 2-16:1) + 2 H+ in the gm. PA phosphatase (1-18:0, 2-16:1), Golgi membrane (EC 3.1.3.-, 3.1.3.4), encoded by Q9UUA6. PMID 22345606. model.S(1640,1056) curated (PR #222)
- H2O + phosphatidate (1-18:0, 2-18:1) → phosphate + diglyceride (1-18:0, 2-18:1) + 2 H+ in the gm. PA phosphatase (1-18:0, 2-18:1), Golgi membrane (EC 3.1.3.-, 3.1.3.4), encoded by Q9UUA6. PMID 22345606. model.S(1640,1057) curated (PR #222)
- H2O + phosphatidate (1-18:1, 2-16:1) → phosphate + diglyceride (1-18:1, 2-16:1) + 2 H+ in the gm. PA phosphatase (1-18:1, 2-16:1), Golgi membrane (EC 3.1.3.-, 3.1.3.4), encoded by Q9UUA6. PMID 22345606. model.S(1640,1058) curated (PR #222)
- H2O + phosphatidate (1-18:1, 2-18:1) → phosphate + diglyceride (1-18:1, 2-18:1) + 2 H+ in the gm. PA phosphatase (1-18:1, 2-18:1), Golgi membrane (EC 3.1.3.-, 3.1.3.4), encoded by Q9UUA6. PMID 22345606. model.S(1640,1059) curated (PR #222)
- palmitoyl-CoA + diglyceride (1-16:0, 2-16:1) → CoA + triglyceride (1-16:0, 2-16:1, 3-16:0) in the lp. diacylglycerol acyltransferase (1-16:0, 2-16:1, 3-16:0), lipid particle (EC 2.3.1.20, 2.3.1.22), encoded by O74850. PMID 22345606.
- triglyceride (1-16:0, 2-16:1, 3-16:0) + H2O → H+ + palmitate + diglyceride (1-16:0, 2-16:1) in the lp. TAG lipase (1-16:0, 2-16:1, 3-16:0), lipid particle (EC 3.1.1.-, 3.1.1.3), encoded by O13934 or Q9Y827 or Q9Y7P3 or Q9P7D2 or P87056 or O14249. PMID 22345606.
- palmitoleoyl-CoA(4-) + diglyceride (1-16:0, 2-16:1) → CoA + triglyceride (1-16:0, 2-16:1, 3-16:1) in the lp. diacylglycerol acyltransferase (1-16:0, 2-16:1, 3-16:1), lipid particle (EC 2.3.1.20, 2.3.1.22), encoded by O74850. PMID 22345606.
- triglyceride (1-16:0, 2-16:1, 3-16:1) + H2O → H+ + palmitoleate + diglyceride (1-16:0, 2-16:1) in the lp. TAG lipase (1-16:0, 2-16:1, 3-16:1), lipid particle (EC 3.1.1.-, 3.1.1.3), encoded by Q9Y827 or Q9Y7P3 or Q9P7D2 or P87056 or O14249. PMID 22345606.
- stearoyl-CoA + diglyceride (1-16:0, 2-16:1) → CoA + triglyceride (1-16:0, 2-16:1, 3-18:0) in the lp. diacylglycerol acyltransferase (1-16:0, 2-16:1, 3-18:0), lipid particle (EC 2.3.1.20, 2.3.1.22), encoded by O74850. PMID 22345606.
- triglyceride (1-16:0, 2-16:1, 3-18:0) + H2O → H+ + stearate + diglyceride (1-16:0, 2-16:1) in the lp. TAG lipase (1-16:0, 2-16:1, 3-18:0), lipid particle (EC 3.1.1.-, 3.1.1.3), encoded by Q9Y827 or Q9Y7P3 or Q9P7D2 or P87056 or O14249. PMID 22345606.
- oleoyl-CoA + diglyceride (1-16:0, 2-16:1) → CoA + triglyceride (1-16:0, 2-16:1, 3-18:1) in the lp. diacylglycerol acyltransferase (1-16:0, 2-16:1, 3-18:1), lipid particle (EC 2.3.1.20, 2.3.1.22), encoded by O74850. PMID 22345606.
- triglyceride (1-16:0, 2-16:1, 3-18:1) + H2O → H+ + oleate + diglyceride (1-16:0, 2-16:1) in the lp. TAG lipase (1-16:0, 2-16:1, 3-18:1), lipid particle (EC 3.1.1.-, 3.1.1.3), encoded by Q9Y827 or Q9Y7P3 or Q9P7D2 or P87056 or O14249. PMID 22345606.
- diglyceride (1-16:0, 2-16:1) + H2O → H+ + palmitoleate + 1-monoglyceride (16:0) in the lp. DAG lipase (1-16:0, 2-16:1), lipid particle (EC 3.1.1.3), encoded by Q9Y7P3. PMID 22345606.
- H2O + 1-monoglyceride (16:0) → H+ + palmitate + glycerol in the lp. MAG lipase (1-16:0), lipid particle (EC 3.1.1.23), encoded by Q9C0Y8 or O14359 or Q9P7U1 or P0CS92 or O14304 or O94305 or O42881 or O94437. PMID 22345606.
- palmitoyl-CoA + diglyceride (1-16:0, 2-18:1) → CoA + triglyceride (1-16:0, 2-18:1, 3-16:0) in the lp. diacylglycerol acyltransferase (1-16:0, 2-18:1, 3-16:0), lipid particle (EC 2.3.1.20, 2.3.1.22), encoded by O74850. PMID 22345606.
- triglyceride (1-16:0, 2-18:1, 3-16:0) + H2O → H+ + palmitate + diglyceride (1-16:0, 2-18:1) in the lp. TAG lipase (1-16:0, 2-18:1, 3-16:0), lipid particle (EC 3.1.1.-, 3.1.1.3), encoded by Q9Y827 or Q9Y7P3 or Q9P7D2 or P87056 or O14249. PMID 22345606.
- palmitoleoyl-CoA(4-) + diglyceride (1-16:0, 2-18:1) → CoA + triglyceride (1-16:0, 2-18:1, 3-16:1) in the lp. diacylglycerol acyltransferase (1-16:0, 2-18:1, 3-16:1), lipid particle (EC 2.3.1.20, 2.3.1.22), encoded by O74850. PMID 22345606.
- triglyceride (1-16:0, 2-18:1, 3-16:1) + H2O → H+ + palmitoleate + diglyceride (1-16:0, 2-18:1) in the lp. TAG lipase (1-16:0, 2-18:1, 3-16:1), lipid particle (EC 3.1.1.-, 3.1.1.3), encoded by Q9Y827 or Q9Y7P3 or Q9P7D2 or P87056 or O14249. PMID 22345606.
- stearoyl-CoA + diglyceride (1-16:0, 2-18:1) → CoA + triglyceride (1-16:0, 2-18:1, 3-18:0) in the lp. diacylglycerol acyltransferase (1-16:0, 2-18:1, 3-18:0), lipid particle (EC 2.3.1.20, 2.3.1.22), encoded by O74850. PMID 22345606.
- triglyceride (1-16:0, 2-18:1, 3-18:0) + H2O → H+ + stearate + diglyceride (1-16:0, 2-18:1) in the lp. TAG lipase (1-16:0, 2-18:1, 3-18:0), lipid particle (EC 3.1.1.-, 3.1.1.3), encoded by Q9Y827 or Q9Y7P3 or Q9P7D2 or P87056 or O14249. PMID 22345606.
- oleoyl-CoA + diglyceride (1-16:0, 2-18:1) → CoA + triglyceride (1-16:0, 2-18:1, 3-18:1) in the lp. diacylglycerol acyltransferase (1-16:0, 2-18:1, 3-18:1), lipid particle (EC 2.3.1.20, 2.3.1.22), encoded by O74850. PMID 22345606.
- triglyceride (1-16:0, 2-18:1, 3-18:1) + H2O → H+ + oleate + diglyceride (1-16:0, 2-18:1) in the lp. TAG lipase (1-16:0, 2-18:1, 3-18:1), lipid particle (EC 3.1.1.-, 3.1.1.3), encoded by Q9Y827 or Q9Y7P3 or Q9P7D2 or P87056 or O14249. PMID 22345606.
- diglyceride (1-16:0, 2-18:1) + H2O → H+ + oleate + 1-monoglyceride (16:0) in the lp. DAG lipase (1-16:0, 2-18:1), lipid particle (EC 3.1.1.3), encoded by Q9Y7P3. PMID 22345606.
- palmitoyl-CoA + diglyceride (1-16:1, 2-16:1) → CoA + triglyceride (1-16:1, 2-16:1, 3-16:0) in the lp. diacylglycerol acyltransferase (1-16:1, 2-16:1, 3-16:0), lipid particle (EC 2.3.1.20, 2.3.1.22), encoded by O74850. PMID 22345606.
- triglyceride (1-16:1, 2-16:1, 3-16:0) + H2O → H+ + palmitate + diglyceride (1-16:1, 2-16:1) in the lp. TAG lipase (1-16:1, 2-16:1, 3-16:0), lipid particle (EC 3.1.1.-, 3.1.1.3), encoded by Q9Y827 or Q9Y7P3 or Q9P7D2 or P87056 or O14249. PMID 22345606.
- palmitoleoyl-CoA(4-) + diglyceride (1-16:1, 2-16:1) → CoA + triglyceride (1-16:1, 2-16:1, 3-16:1) in the lp. diacylglycerol acyltransferase (1-16:1, 2-16:1, 3-16:1), lipid particle (EC 2.3.1.20, 2.3.1.22), encoded by O74850. PMID 22345606.
- triglyceride (1-16:1, 2-16:1, 3-16:1) + H2O → H+ + palmitoleate + diglyceride (1-16:1, 2-16:1) in the lp. TAG lipase (1-16:1, 2-16:1, 3-16:1), lipid particle (EC 3.1.1.-, 3.1.1.3), encoded by Q9Y827 or Q9Y7P3 or Q9P7D2 or P87056 or O14249. PMID 22345606.
- stearoyl-CoA + diglyceride (1-16:1, 2-16:1) → CoA + triglyceride (1-16:1, 2-16:1, 3-18:0) in the lp. diacylglycerol acyltransferase (1-16:1, 2-16:1, 3-18:0), lipid particle (EC 2.3.1.20, 2.3.1.22), encoded by O74850. PMID 22345606.
- triglyceride (1-16:1, 2-16:1, 3-18:0) + H2O → H+ + stearate + diglyceride (1-16:1, 2-16:1) in the lp. TAG lipase (1-16:1, 2-16:1, 3-18:0), lipid particle (EC 3.1.1.-, 3.1.1.3), encoded by Q9Y827 or Q9Y7P3 or Q9P7D2 or P87056 or O14249. PMID 22345606.
- oleoyl-CoA + diglyceride (1-16:1, 2-16:1) → CoA + triglyceride (1-16:1, 2-16:1, 3-18:1) in the lp. diacylglycerol acyltransferase (1-16:1, 2-16:1, 3-18:1), lipid particle (EC 2.3.1.20, 2.3.1.22), encoded by O74850. PMID 22345606.
- triglyceride (1-16:1, 2-16:1, 3-18:1) + H2O → H+ + oleate + diglyceride (1-16:1, 2-16:1) in the lp. TAG lipase (1-16:1, 2-16:1, 3-18:1), lipid particle (EC 3.1.1.-, 3.1.1.3), encoded by Q9Y827 or Q9Y7P3 or Q9P7D2 or P87056 or O14249. PMID 22345606.
- diglyceride (1-16:1, 2-16:1) + H2O → H+ + palmitoleate + 1-monoglyceride (16:1) in the lp. DAG lipase (1-16:1, 2-16:1), lipid particle (EC 3.1.1.3), encoded by O13934 or Q9Y7P3. PMID 22345606.
- H2O + 1-monoglyceride (16:1) → H+ + palmitoleate + glycerol in the lp. MAG lipase (1-16:1), lipid particle (EC 3.1.1.23), encoded by Q9C0Y8 or O14359 or Q9P7U1 or P0CS92 or O14304 or O94305 or O42881 or O94437. PMID 22345606.
- palmitoyl-CoA + diglyceride (1-16:1, 2-18:1) → CoA + triglyceride (1-16:1, 2-18:1, 3-16:0) in the lp. diacylglycerol acyltransferase (1-16:1, 2-18:1, 3-16:0), lipid particle (EC 2.3.1.20, 2.3.1.22), encoded by O74850. PMID 22345606.
- triglyceride (1-16:1, 2-18:1, 3-16:0) + H2O → H+ + palmitate + diglyceride (1-16:1, 2-18:1) in the lp. TAG lipase (1-16:1, 2-18:1, 3-16:0), lipid particle (EC 3.1.1.-, 3.1.1.3), encoded by Q9Y827 or Q9Y7P3 or Q9P7D2 or P87056 or O14249. PMID 22345606.
- palmitoleoyl-CoA(4-) + diglyceride (1-16:1, 2-18:1) → CoA + triglyceride (1-16:1, 2-18:1, 3-16:1) in the lp. diacylglycerol acyltransferase (1-16:1, 2-18:1, 3-16:1), lipid particle (EC 2.3.1.20, 2.3.1.22), encoded by O74850. PMID 22345606.
- triglyceride (1-16:1, 2-18:1, 3-16:1) + H2O → H+ + palmitoleate + diglyceride (1-16:1, 2-18:1) in the lp. TAG lipase (1-16:1, 2-18:1, 3-16:1), lipid particle (EC 3.1.1.-, 3.1.1.3), encoded by Q9Y827 or Q9Y7P3 or Q9P7D2 or P87056 or O14249. PMID 22345606.
- stearoyl-CoA + diglyceride (1-16:1, 2-18:1) → CoA + triglyceride (1-16:1, 2-18:1, 3-18:0) in the lp. diacylglycerol acyltransferase (1-16:1, 2-18:1, 3-18:0), lipid particle (EC 2.3.1.20, 2.3.1.22), encoded by O74850. PMID 22345606.
- triglyceride (1-16:1, 2-18:1, 3-18:0) + H2O → H+ + stearate + diglyceride (1-16:1, 2-18:1) in the lp. TAG lipase (1-16:1, 2-18:1, 3-18:0), lipid particle (EC 3.1.1.-, 3.1.1.3), encoded by Q9Y827 or Q9Y7P3 or Q9P7D2 or P87056 or O14249. PMID 22345606.
- oleoyl-CoA + diglyceride (1-16:1, 2-18:1) → CoA + triglyceride (1-16:1, 2-18:1, 3-18:1) in the lp. diacylglycerol acyltransferase (1-16:1, 2-18:1, 3-18:1), lipid particle (EC 2.3.1.20, 2.3.1.22), encoded by O74850. PMID 22345606.
- triglyceride (1-16:1, 2-18:1, 3-18:1) + H2O → H+ + oleate + diglyceride (1-16:1, 2-18:1) in the lp. TAG lipase (1-16:1, 2-18:1, 3-18:1), lipid particle (EC 3.1.1.-, 3.1.1.3), encoded by Q9Y827 or Q9Y7P3 or Q9P7D2 or P87056 or O14249. PMID 22345606.
- diglyceride (1-16:1, 2-18:1) + H2O → H+ + oleate + 1-monoglyceride (16:1) in the lp. DAG lipase (1-16:1, 2-18:1), lipid particle (EC 3.1.1.3), encoded by Q9Y7P3. PMID 22345606.
- palmitoyl-CoA + diglyceride (1-18:0, 2-16:1) → CoA + triglyceride (1-18:0, 2-16:1, 3-16:0) in the lp. diacylglycerol acyltransferase (1-18:0, 2-16:1, 3-16:0), lipid particle (EC 2.3.1.20, 2.3.1.22), encoded by O74850. PMID 22345606.
- triglyceride (1-18:0, 2-16:1, 3-16:0) + H2O → H+ + palmitate + diglyceride (1-18:0, 2-16:1) in the lp. TAG lipase (1-18:0, 2-16:1, 3-16:0), lipid particle (EC 3.1.1.-, 3.1.1.3), encoded by Q9Y827 or Q9Y7P3 or Q9P7D2 or P87056 or O14249. PMID 22345606.
- palmitoleoyl-CoA(4-) + diglyceride (1-18:0, 2-16:1) → CoA + triglyceride (1-18:0, 2-16:1, 3-16:1) in the lp. diacylglycerol acyltransferase (1-18:0, 2-16:1, 3-16:1), lipid particle (EC 2.3.1.20, 2.3.1.22), encoded by O74850. PMID 22345606.
- triglyceride (1-18:0, 2-16:1, 3-16:1) + H2O → H+ + palmitoleate + diglyceride (1-18:0, 2-16:1) in the lp. TAG lipase (1-18:0, 2-16:1, 3-16:1), lipid particle (EC 3.1.1.-, 3.1.1.3), encoded by Q9Y827 or Q9Y7P3 or Q9P7D2 or P87056 or O14249. PMID 22345606.
- stearoyl-CoA + diglyceride (1-18:0, 2-16:1) → CoA + triglyceride (1-18:0, 2-16:1, 3-18:0) in the lp. diacylglycerol acyltransferase (1-18:0, 2-16:1, 3-18:0), lipid particle (EC 2.3.1.20, 2.3.1.22), encoded by O74850. PMID 22345606.
- triglyceride (1-18:0, 2-16:1, 3-18:0) + H2O → H+ + stearate + diglyceride (1-18:0, 2-16:1) in the lp. TAG lipase (1-18:0, 2-16:1, 3-18:0), lipid particle (EC 3.1.1.-, 3.1.1.3), encoded by Q9Y827 or Q9Y7P3 or Q9P7D2 or P87056 or O14249. PMID 22345606.
- oleoyl-CoA + diglyceride (1-18:0, 2-16:1) → CoA + triglyceride (1-18:0, 2-16:1, 3-18:1) in the lp. diacylglycerol acyltransferase (1-18:0, 2-16:1, 3-18:1), lipid particle (EC 2.3.1.20, 2.3.1.22), encoded by O74850. PMID 22345606.
- triglyceride (1-18:0, 2-16:1, 3-18:1) + H2O → H+ + oleate + diglyceride (1-18:0, 2-16:1) in the lp. TAG lipase (1-18:0, 2-16:1, 3-18:1), lipid particle (EC 3.1.1.-, 3.1.1.3), encoded by Q9Y827 or Q9Y7P3 or Q9P7D2 or P87056 or O14249. PMID 22345606.
- diglyceride (1-18:0, 2-16:1) + H2O → H+ + palmitoleate + 1-monoglyceride (18:0) in the lp. DAG lipase (1-18:0, 2-16:1), lipid particle (EC 3.1.1.3), encoded by Q9Y7P3. PMID 22345606.
- H2O + 1-monoglyceride (18:0) → H+ + stearate + glycerol in the lp. MAG lipase (1-18:0), lipid particle (EC 3.1.1.23), encoded by Q9C0Y8 or O14359 or Q9P7U1 or P0CS92 or O14304 or O94305 or O42881 or O94437. PMID 22345606.
- palmitoyl-CoA + diglyceride (1-18:0, 2-18:1) → CoA + triglyceride (1-18:0, 2-18:1, 3-16:0) in the lp. diacylglycerol acyltransferase (1-18:0, 2-18:1, 3-16:0), lipid particle (EC 2.3.1.20, 2.3.1.22), encoded by O74850. PMID 22345606.
- triglyceride (1-18:0, 2-18:1, 3-16:0) + H2O → H+ + palmitate + diglyceride (1-18:0, 2-18:1) in the lp. TAG lipase (1-18:0, 2-18:1, 3-16:0), lipid particle (EC 3.1.1.-, 3.1.1.3), encoded by Q9Y827 or Q9Y7P3 or Q9P7D2 or P87056 or O14249. PMID 22345606.
- palmitoleoyl-CoA(4-) + diglyceride (1-18:0, 2-18:1) → CoA + triglyceride (1-18:0, 2-18:1, 3-16:1) in the lp. diacylglycerol acyltransferase (1-18:0, 2-18:1, 3-16:1), lipid particle (EC 2.3.1.20, 2.3.1.22), encoded by O74850. PMID 22345606.
- triglyceride (1-18:0, 2-18:1, 3-16:1) + H2O → H+ + palmitoleate + diglyceride (1-18:0, 2-18:1) in the lp. TAG lipase (1-18:0, 2-18:1, 3-16:1), lipid particle (EC 3.1.1.-, 3.1.1.3), encoded by Q9Y827 or Q9Y7P3 or Q9P7D2 or P87056 or O14249. PMID 22345606.
- stearoyl-CoA + diglyceride (1-18:0, 2-18:1) → CoA + triglyceride (1-18:0, 2-18:1, 3-18:0) in the lp. diacylglycerol acyltransferase (1-18:0, 2-18:1, 3-18:0), lipid particle (EC 2.3.1.20, 2.3.1.22), encoded by O74850. PMID 22345606.
- triglyceride (1-18:0, 2-18:1, 3-18:0) + H2O → H+ + stearate + diglyceride (1-18:0, 2-18:1) in the lp. TAG lipase (1-18:0, 2-18:1, 3-18:0), lipid particle (EC 3.1.1.-, 3.1.1.3), encoded by Q9Y827 or Q9Y7P3 or Q9P7D2 or P87056 or O14249. PMID 22345606.
- oleoyl-CoA + diglyceride (1-18:0, 2-18:1) → CoA + triglyceride (1-18:0, 2-18:1, 3-18:1) in the lp. diacylglycerol acyltransferase (1-18:0, 2-18:1, 3-18:1), lipid particle (EC 2.3.1.20, 2.3.1.22), encoded by O74850. PMID 22345606.
- triglyceride (1-18:0, 2-18:1, 3-18:1) + H2O → H+ + oleate + diglyceride (1-18:0, 2-18:1) in the lp. TAG lipase (1-18:0, 2-18:1, 3-18:1), lipid particle (EC 3.1.1.-, 3.1.1.3), encoded by Q9Y827 or Q9Y7P3 or Q9P7D2 or P87056 or O14249. PMID 22345606.
- diglyceride (1-18:0, 2-18:1) + H2O → H+ + oleate + 1-monoglyceride (18:0) in the lp. DAG lipase (1-18:0, 2-18:1), lipid particle (EC 3.1.1.3), encoded by Q9Y7P3. PMID 22345606.
- palmitoyl-CoA + diglyceride (1-18:1, 2-16:1) → CoA + triglyceride (1-18:1, 2-16:1, 3-16:0) in the lp. diacylglycerol acyltransferase (1-18:1, 2-16:1, 3-16:0), lipid particle (EC 2.3.1.20, 2.3.1.22), encoded by O74850. PMID 22345606.
- triglyceride (1-18:1, 2-16:1, 3-16:0) + H2O → H+ + palmitate + diglyceride (1-18:1, 2-16:1) in the lp. TAG lipase (1-18:1, 2-16:1, 3-16:0), lipid particle (EC 3.1.1.-, 3.1.1.3), encoded by Q9Y827 or Q9Y7P3 or Q9P7D2 or P87056 or O14249. PMID 22345606.
- palmitoleoyl-CoA(4-) + diglyceride (1-18:1, 2-16:1) → CoA + triglyceride (1-18:1, 2-16:1, 3-16:1) in the lp. diacylglycerol acyltransferase (1-18:1, 2-16:1, 3-16:1), lipid particle (EC 2.3.1.20, 2.3.1.22), encoded by O74850. PMID 22345606.
- triglyceride (1-18:1, 2-16:1, 3-16:1) + H2O → H+ + palmitoleate + diglyceride (1-18:1, 2-16:1) in the lp. TAG lipase (1-18:1, 2-16:1, 3-16:1), lipid particle (EC 3.1.1.-, 3.1.1.3), encoded by Q9Y827 or Q9Y7P3 or Q9P7D2 or P87056 or O14249. PMID 22345606.
- stearoyl-CoA + diglyceride (1-18:1, 2-16:1) → CoA + triglyceride (1-18:1, 2-16:1, 3-18:0) in the lp. diacylglycerol acyltransferase (1-18:1, 2-16:1, 3-18:0), lipid particle (EC 2.3.1.20, 2.3.1.22), encoded by O74850. PMID 22345606.
- triglyceride (1-18:1, 2-16:1, 3-18:0) + H2O → H+ + stearate + diglyceride (1-18:1, 2-16:1) in the lp. TAG lipase (1-18:1, 2-16:1, 3-18:0), lipid particle (EC 3.1.1.-, 3.1.1.3), encoded by Q9Y827 or Q9Y7P3 or Q9P7D2 or P87056 or O14249. PMID 22345606.
- oleoyl-CoA + diglyceride (1-18:1, 2-16:1) → CoA + triglyceride (1-18:1, 2-16:1, 3-18:1) in the lp. diacylglycerol acyltransferase (1-18:1, 2-16:1, 3-18:1), lipid particle (EC 2.3.1.20, 2.3.1.22), encoded by O74850. PMID 22345606.
- triglyceride (1-18:1, 2-16:1, 3-18:1) + H2O → H+ + oleate + diglyceride (1-18:1, 2-16:1) in the lp. TAG lipase (1-18:1, 2-16:1, 3-18:1), lipid particle (EC 3.1.1.-, 3.1.1.3), encoded by Q9Y827 or Q9Y7P3 or Q9P7D2 or P87056 or O14249. PMID 22345606.
- diglyceride (1-18:1, 2-16:1) + H2O → H+ + palmitoleate + 1-monoglyceride (18:1) in the lp. DAG lipase (1-18:1, 2-16:1), lipid particle (EC 3.1.1.3), encoded by Q9Y7P3. PMID 22345606.
- H2O + 1-monoglyceride (18:1) → H+ + oleate + glycerol in the lp. MAG lipase (1-18:1), lipid particle (EC 3.1.1.23), encoded by Q9C0Y8 or O14359 or Q9P7U1 or P0CS92 or O14304 or O94305 or O42881 or O94437. PMID 22345606.
- palmitoyl-CoA + diglyceride (1-18:1, 2-18:1) → CoA + triglyceride (1-18:1, 2-18:1, 3-16:0) in the lp. diacylglycerol acyltransferase (1-18:1, 2-18:1, 3-16:0), lipid particle (EC 2.3.1.20, 2.3.1.22), encoded by O74850. PMID 22345606.
- triglyceride (1-18:1, 2-18:1, 3-16:0) + H2O → H+ + palmitate + diglyceride (1-18:1, 2-18:1) in the lp. TAG lipase (1-18:1, 2-18:1, 3-16:0), lipid particle (EC 3.1.1.-, 3.1.1.3), encoded by Q9Y827 or Q9Y7P3 or Q9P7D2 or P87056 or O14249. PMID 22345606.
- palmitoleoyl-CoA(4-) + diglyceride (1-18:1, 2-18:1) → CoA + triglyceride (1-18:1, 2-18:1, 3-16:1) in the lp. diacylglycerol acyltransferase (1-18:1, 2-18:1, 3-16:1), lipid particle (EC 2.3.1.20, 2.3.1.22), encoded by O74850. PMID 22345606.
- triglyceride (1-18:1, 2-18:1, 3-16:1) + H2O → H+ + palmitoleate + diglyceride (1-18:1, 2-18:1) in the lp. TAG lipase (1-18:1, 2-18:1, 3-16:1), lipid particle (EC 3.1.1.-, 3.1.1.3), encoded by Q9Y827 or Q9Y7P3 or Q9P7D2 or P87056 or O14249. PMID 22345606.
- stearoyl-CoA + diglyceride (1-18:1, 2-18:1) → CoA + triglyceride (1-18:1, 2-18:1, 3-18:0) in the lp. diacylglycerol acyltransferase (1-18:1, 2-18:1, 3-18:0), lipid particle (EC 2.3.1.20, 2.3.1.22), encoded by O74850. PMID 22345606.
- triglyceride (1-18:1, 2-18:1, 3-18:0) + H2O → H+ + stearate + diglyceride (1-18:1, 2-18:1) in the lp. TAG lipase (1-18:1, 2-18:1, 3-18:0), lipid particle (EC 3.1.1.-, 3.1.1.3), encoded by Q9Y827 or Q9Y7P3 or Q9P7D2 or P87056 or O14249. PMID 22345606.
- oleoyl-CoA + diglyceride (1-18:1, 2-18:1) → CoA + triglyceride (1-18:1, 2-18:1, 3-18:1) in the lp. diacylglycerol acyltransferase (1-18:1, 2-18:1, 3-18:1), lipid particle (EC 2.3.1.20, 2.3.1.22), encoded by O74850. PMID 22345606.
- triglyceride (1-18:1, 2-18:1, 3-18:1) + H2O → H+ + oleate + diglyceride (1-18:1, 2-18:1) in the lp. TAG lipase (1-18:1, 2-18:1, 3-18:1), lipid particle (EC 3.1.1.-, 3.1.1.3), encoded by Q9Y827 or Q9Y7P3 or Q9P7D2 or P87056 or O14249. PMID 22345606.
- diglyceride (1-18:1, 2-18:1) + H2O → H+ + oleate + 1-monoglyceride (18:1) in the lp. DAG lipase (1-18:1, 2-18:1), lipid particle (EC 3.1.1.3), encoded by Q9Y7P3. PMID 22345606.
- H2O + 1,2-diacylglycerol 3-diphosphate (1-16:0, 2-16:1) → phosphatidate (1-16:0, 2-16:1) + phosphate + 2 H+ in the vm. DGPP phosphatase (1-16:0, 2-16:1), vacuolar membrane (EC 3.1.3.4, 3.1.3.81), encoded by Q9UUA6. PMID 22345606. model.S(1658,1898) curated (PR #222)
- phosphatidate (1-16:0, 2-16:1) + H+ + ATP ⇌ ADP + 1,2-diacylglycerol 3-diphosphate (1-16:0, 2-16:1) in the vm. PA kinase (1-16:0, 2-16:1), vacuolar membrane, no gene assigned. model.S(1658,2942) curated (PR #222)
- H2O + 1,2-diacylglycerol 3-diphosphate (1-16:1, 2-16:1) → phosphate + phosphatidate (1-16:1, 2-16:1) + 2 H+ in the vm. DGPP phosphatase (1-16:1, 2-16:1), vacuolar membrane (EC 3.1.3.4, 3.1.3.81), encoded by Q9UUA6. PMID 22345606. model.S(1658,1899) curated (PR #222)
- phosphatidate (1-16:1, 2-16:1) + H+ + ATP ⇌ ADP + 1,2-diacylglycerol 3-diphosphate (1-16:1, 2-16:1) in the vm. PA kinase (1-16:1, 2-16:1), vacuolar membrane, no gene assigned. model.S(1658,2943) curated (PR #222)
- H2O + 1,2-diacylglycerol 3-diphosphate (1-18:0, 2-16:1) → phosphate + phosphatidate (1-18:0, 2-16:1) + 2 H+ in the vm. DGPP phosphatase (1-18:0, 2-16:1), vacuolar membrane (EC 3.1.3.4, 3.1.3.81), encoded by Q9UUA6. PMID 22345606. model.S(1658,1900) curated (PR #222)
- phosphatidate (1-18:0, 2-16:1) + H+ + ATP ⇌ ADP + 1,2-diacylglycerol 3-diphosphate (1-18:0, 2-16:1) in the vm. PA kinase (1-18:0, 2-16:1), vacuolar membrane, no gene assigned. model.S(1658,2944) curated (PR #222)
- H2O + 1,2-diacylglycerol 3-diphosphate (1-18:1, 2-16:1) → phosphate + phosphatidate (1-18:1, 2-16:1) + 2 H+ in the vm. DGPP phosphatase (1-18:1, 2-16:1), vacuolar membrane (EC 3.1.3.4, 3.1.3.81), encoded by Q9UUA6. PMID 22345606. model.S(1658,1901) curated (PR #222)
- phosphatidate (1-18:1, 2-16:1) + H+ + ATP ⇌ ADP + 1,2-diacylglycerol 3-diphosphate (1-18:1, 2-16:1) in the vm. PA kinase (1-18:1, 2-16:1), vacuolar membrane, no gene assigned. model.S(1658,2945) curated (PR #222)
- H2O + 1,2-diacylglycerol 3-diphosphate (1-16:0, 2-18:1) → phosphate + phosphatidate (1-16:0, 2-18:1) + 2 H+ in the vm. DGPP phosphatase (1-16:0, 2-18:1), vacuolar membrane (EC 3.1.3.4, 3.1.3.81), encoded by Q9UUA6. PMID 22345606. model.S(1658,1902) curated (PR #222)
- phosphatidate (1-16:0, 2-18:1) + H+ + ATP ⇌ ADP + 1,2-diacylglycerol 3-diphosphate (1-16:0, 2-18:1) in the vm. PA kinase (1-16:0, 2-18:1), vacuolar membrane, no gene assigned. model.S(1658,2946) curated (PR #222)
- H2O + 1,2-diacylglycerol 3-diphosphate (1-16:1, 2-18:1) → phosphate + phosphatidate (1-16:1, 2-18:1) + 2 H+ in the vm. DGPP phosphatase (1-16:1, 2-18:1), vacuolar membrane (EC 3.1.3.4, 3.1.3.81), encoded by Q9UUA6. PMID 22345606. model.S(1658,1903) curated (PR #222)
- phosphatidate (1-16:1, 2-18:1) + H+ + ATP ⇌ ADP + 1,2-diacylglycerol 3-diphosphate (1-16:1, 2-18:1) in the vm. PA kinase (1-16:1, 2-18:1), vacuolar membrane, no gene assigned. model.S(1658,2947) curated (PR #222)
- H2O + 1,2-diacylglycerol 3-diphosphate (1-18:0, 2-18:1) → phosphate + phosphatidate (1-18:0, 2-18:1) + 2 H+ in the vm. DGPP phosphatase (1-18:0, 2-18:1), vacuolar membrane (EC 3.1.3.4, 3.1.3.81), encoded by Q9UUA6. PMID 22345606. model.S(1658,1904) curated (PR #222)
- phosphatidate (1-18:0, 2-18:1) + H+ + ATP ⇌ ADP + 1,2-diacylglycerol 3-diphosphate (1-18:0, 2-18:1) in the vm. PA kinase (1-18:0, 2-18:1), vacuolar membrane, no gene assigned. model.S(1658,2948) curated (PR #222)
- H2O + 1,2-diacylglycerol 3-diphosphate (1-18:1, 2-18:1) → phosphate + phosphatidate (1-18:1, 2-18:1) + 2 H+ in the vm. DGPP phosphatase (1-18:1, 2-18:1), vacuolar membrane (EC 3.1.3.4, 3.1.3.81), encoded by Q9UUA6. PMID 22345606. model.S(1658,1905) curated (PR #222)
- phosphatidate (1-18:1, 2-18:1) + H+ + ATP ⇌ ADP + 1,2-diacylglycerol 3-diphosphate (1-18:1, 2-18:1) in the vm. PA kinase (1-18:1, 2-18:1), vacuolar membrane, no gene assigned. model.S(1658,2949) curated (PR #222)
- H2O + 1,2-diacylglycerol 3-diphosphate (1-16:0, 2-16:1) → phosphatidate (1-16:0, 2-16:1) + phosphate + 2 H+ in the gm. DGPP phosphatase (1-16:0, 2-16:1), Golgi membrane (EC 3.1.3.-, 3.1.3.4), encoded by Q9UUA6. PMID 22345606. model.S(1640,1906) curated (PR #222)
- phosphatidate (1-16:0, 2-16:1) + H+ + ATP ⇌ ADP + 1,2-diacylglycerol 3-diphosphate (1-16:0, 2-16:1) in the gm. PA kinase (1-16:0, 2-16:1), Golgi membrane, no gene assigned. model.S(1640,2934) curated (PR #222)
- H2O + 1,2-diacylglycerol 3-diphosphate (1-16:1, 2-16:1) → phosphate + phosphatidate (1-16:1, 2-16:1) + 2 H+ in the gm. DGPP phosphatase (1-16:1, 2-16:1), Golgi membrane (EC 3.1.3.-, 3.1.3.4), encoded by Q9UUA6. PMID 22345606. model.S(1640,1907) curated (PR #222)
- phosphatidate (1-16:1, 2-16:1) + H+ + ATP ⇌ ADP + 1,2-diacylglycerol 3-diphosphate (1-16:1, 2-16:1) in the gm. PA kinase (1-16:1, 2-16:1), Golgi membrane, no gene assigned. model.S(1640,2935) curated (PR #222)
- H2O + 1,2-diacylglycerol 3-diphosphate (1-18:0, 2-16:1) → phosphate + phosphatidate (1-18:0, 2-16:1) + 2 H+ in the gm. DGPP phosphatase (1-18:0, 2-16:1), Golgi membrane (EC 3.1.3.-, 3.1.3.4), encoded by Q9UUA6. PMID 22345606. model.S(1640,1908) curated (PR #222)
- phosphatidate (1-18:0, 2-16:1) + H+ + ATP ⇌ ADP + 1,2-diacylglycerol 3-diphosphate (1-18:0, 2-16:1) in the gm. PA kinase (1-18:0, 2-16:1), Golgi membrane, no gene assigned. model.S(1640,2936) curated (PR #222)
- H2O + 1,2-diacylglycerol 3-diphosphate (1-18:1, 2-16:1) → phosphate + phosphatidate (1-18:1, 2-16:1) + 2 H+ in the gm. DGPP phosphatase (1-18:1, 2-16:1), Golgi membrane (EC 3.1.3.-, 3.1.3.4), encoded by Q9UUA6. PMID 22345606. model.S(1640,1909) curated (PR #222)
- phosphatidate (1-18:1, 2-16:1) + H+ + ATP ⇌ ADP + 1,2-diacylglycerol 3-diphosphate (1-18:1, 2-16:1) in the gm. PA kinase (1-18:1, 2-16:1), Golgi membrane, no gene assigned. model.S(1640,2937) curated (PR #222)
- H2O + 1,2-diacylglycerol 3-diphosphate (1-16:0, 2-18:1) → phosphate + phosphatidate (1-16:0, 2-18:1) + 2 H+ in the gm. DGPP phosphatase (1-16:0, 2-18:1), Golgi membrane (EC 3.1.3.-, 3.1.3.4), encoded by Q9UUA6. PMID 22345606. model.S(1640,1910) curated (PR #222)
- phosphatidate (1-16:0, 2-18:1) + H+ + ATP ⇌ ADP + 1,2-diacylglycerol 3-diphosphate (1-16:0, 2-18:1) in the gm. PA kinase (1-16:0, 2-18:1), Golgi membrane, no gene assigned. model.S(1640,2938) curated (PR #222)
- H2O + 1,2-diacylglycerol 3-diphosphate (1-16:1, 2-18:1) → phosphate + phosphatidate (1-16:1, 2-18:1) + 2 H+ in the gm. DGPP phosphatase (1-16:1, 2-18:1), Golgi membrane (EC 3.1.3.-, 3.1.3.4), encoded by Q9UUA6. PMID 22345606. model.S(1640,1911) curated (PR #222)
- phosphatidate (1-16:1, 2-18:1) + H+ + ATP ⇌ ADP + 1,2-diacylglycerol 3-diphosphate (1-16:1, 2-18:1) in the gm. PA kinase (1-16:1, 2-18:1), Golgi membrane, no gene assigned. model.S(1640,2939) curated (PR #222)
- H2O + 1,2-diacylglycerol 3-diphosphate (1-18:0, 2-18:1) → phosphate + phosphatidate (1-18:0, 2-18:1) + 2 H+ in the gm. DGPP phosphatase (1-18:0, 2-18:1), Golgi membrane (EC 3.1.3.-, 3.1.3.4), encoded by Q9UUA6. PMID 22345606. model.S(1640,1912) curated (PR #222)
- phosphatidate (1-18:0, 2-18:1) + H+ + ATP ⇌ ADP + 1,2-diacylglycerol 3-diphosphate (1-18:0, 2-18:1) in the gm. PA kinase (1-18:0, 2-18:1), Golgi membrane, no gene assigned. model.S(1640,2940) curated (PR #222)
- H2O + 1,2-diacylglycerol 3-diphosphate (1-18:1, 2-18:1) → phosphate + phosphatidate (1-18:1, 2-18:1) + 2 H+ in the gm. DGPP phosphatase (1-18:1, 2-18:1), Golgi membrane (EC 3.1.3.-, 3.1.3.4), encoded by Q9UUA6. PMID 22345606. model.S(1640,1913) curated (PR #222)
- phosphatidate (1-18:1, 2-18:1) + H+ + ATP ⇌ ADP + 1,2-diacylglycerol 3-diphosphate (1-18:1, 2-18:1) in the gm. PA kinase (1-18:1, 2-18:1), Golgi membrane, no gene assigned. model.S(1640,2941) curated (PR #222)